Pathway: Arginine and proline metabolism - Ehrlichia ruminantium Gardel
KEGG pathway erg00330
Organism: Ehrlichia ruminantium Gardel (Prokaryotes > Bacteria > Alphaproteobacteria > Ehrlichia)
The steps and any description are KEGG's general ones. This genome's genes are matched to them by orthology.
Class: Metabolism > Amino acid metabolism

Proline degradation, proline => glutamate (module M00970, complete in this genome):
1. L-Proline => (S)-1-Pyrroline-5-carboxylate. L-Proline + Quinone <=> (S)-1-Pyrroline-5-carboxylate + Hydroquinone (R01253, EC 1.5.5.2). Catalysed by RHH-type transcriptional regulator, proline utilization regulon repressor / proline dehydrogenase / delta 1-pyrroline-5-carboxylate dehydrogenase: putA (ERGA_CDS_03930).
2. (S)-1-Pyrroline-5-carboxylate <=> L-Glutamate 5-semialdehyde. L-Glutamate 5-semialdehyde <=> (S)-1-Pyrroline-5-carboxylate + H2O (R03314). Non-enzymatic.
3. L-Glutamate 5-semialdehyde => L-Glutamate. L-Glutamate 5-semialdehyde + NADP+ + H2O <=> L-Glutamate + NADPH + H+ (R13148, EC 1.2.1.88). Catalysed by RHH-type transcriptional regulator, proline utilization regulon repressor / proline dehydrogenase / delta 1-pyrroline-5-carboxylate dehydrogenase: putA.

Further reactions:
  (S)-1-Pyrroline-5-carboxylate <=> L-Proline. L-Proline + NADP+ <=> (S)-1-Pyrroline-5-carboxylate + NADPH + H+ (R01251, EC 1.5.1.2). Catalysed by pyrroline-5-carboxylate reductase: proC (ERGA_CDS_09400).
  (S)-1-Pyrroline-5-carboxylate <=> L-Proline. L-Proline + NAD+ <=> (S)-1-Pyrroline-5-carboxylate + NADH + H+ (R01248, EC 1.5.1.2). Catalysed by pyrroline-5-carboxylate reductase: proC.
  L-Glutamate 5-semialdehyde => L-Glutamate. L-Glutamate 5-semialdehyde + NAD+ + H2O <=> L-Glutamate + NADH + H+ (R00245, EC 1.2.1.88). Catalysed by RHH-type transcriptional regulator, proline utilization regulon repressor / proline dehydrogenase / delta 1-pyrroline-5-carboxylate dehydrogenase: putA.
  (S)-1-Pyrroline-5-carboxylate => L-Glutamate. (S)-1-Pyrroline-5-carboxylate + NAD+ + 2 H2O <=> L-Glutamate + NADH + H+ (R00707, EC 1.2.1.88). Catalysed by RHH-type transcriptional regulator, proline utilization regulon repressor / proline dehydrogenase / delta 1-pyrroline-5-carboxylate dehydrogenase: putA.
  L-1-Pyrroline-3-hydroxy-5-carboxylate => Hydroxyproline. Hydroxyproline + NAD+ <=> L-1-Pyrroline-3-hydroxy-5-carboxylate + NADH + H+ (R03291, EC 1.5.1.2). Catalysed by pyrroline-5-carboxylate reductase: proC.
  L-1-Pyrroline-3-hydroxy-5-carboxylate => Hydroxyproline. Hydroxyproline + NADP+ <=> L-1-Pyrroline-3-hydroxy-5-carboxylate + NADPH + H+ (R03293, EC 1.5.1.2). Catalysed by pyrroline-5-carboxylate reductase: proC.
  L-4-Hydroxyglutamate semialdehyde => L-erythro-4-Hydroxyglutamate. L-erythro-4-Hydroxyglutamate + NADH + H+ <=> L-4-Hydroxyglutamate semialdehyde + NAD+ + H2O (R05051, EC 1.2.1.88). Catalysed by RHH-type transcriptional regulator, proline utilization regulon repressor / proline dehydrogenase / delta 1-pyrroline-5-carboxylate dehydrogenase: putA.
  L-erythro-4-Hydroxyglutamate => (4R)-4-Hydroxy-2-oxoglutarate. L-erythro-4-Hydroxyglutamate + 2-Oxoglutarate <=> (4R)-4-Hydroxy-2-oxoglutarate + L-Glutamate (R05052, EC 2.6.1.1). Catalysed by aspartate aminotransferase: aatA (ERGA_CDS_03520).
  L-1-Pyrroline-3-hydroxy-5-carboxylate => L-erythro-4-Hydroxyglutamate. L-1-Pyrroline-3-hydroxy-5-carboxylate + NAD+ + 2 H2O <=> L-erythro-4-Hydroxyglutamate + NADH + H+ (R04444, EC 1.2.1.88). Catalysed by RHH-type transcriptional regulator, proline utilization regulon repressor / proline dehydrogenase / delta 1-pyrroline-5-carboxylate dehydrogenase: putA.
  L-1-Pyrroline-3-hydroxy-5-carboxylate => L-erythro-4-Hydroxyglutamate. L-1-Pyrroline-3-hydroxy-5-carboxylate + NADP+ + 2 H2O <=> L-erythro-4-Hydroxyglutamate + NADPH + H+ (R04445, EC 1.2.1.88). Catalysed by RHH-type transcriptional regulator, proline utilization regulon repressor / proline dehydrogenase / delta 1-pyrroline-5-carboxylate dehydrogenase: putA.

Modules complete in this genome:
  Proline degradation, proline => glutamate (M00970)
